Cardiolipin Biosynthesis CL(8:0/a-13:0/a-13:0/a-13:0) (SMP0348013)

Organism: Homo sapiens
Category: Metabolite Pathway / Metabolic

Reactions among these elements:
1. Dihydroxyacetone phosphate + NADH => Glycerol 3-phosphate + NAD; enzyme: Glycerol-3-phosphate dehydrogenase [NAD(+)], cytoplasmic (GPD1)
2. Octanoyl-CoA + Glycerol 3-phosphate => Coenzyme A + LysoPA(8:0/0:0); enzyme: Glycerol-3-phosphate acyltransferase (GPAM)
3. LysoPA(8:0/0:0) + Anteisotridecanoyl-CoA => Coenzyme A + PA(8:0/a-13:0); enzyme: 1-Acyl-sn-glycerol-3-phosphate acyltransferase epsilon

Proteins:
Glycerol-3-phosphate dehydrogenase [NAD(+)], cytoplasmic (GPD1, P21695); 1-Acyl-sn-glycerol-3-phosphate acyltransferase epsilon (AGPAT5, Q9NUQ2); Phosphatidate cytidylyltransferase 2 (CDS2, O95674); CDP-diacylglycerol--glycerol-3-phosphate 3-phosphatidyltransferase, mitochondrial (PGS1, Q32NB8); Phosphatidylglycerophosphatase and protein-tyrosine phosphatase 1 (PTPMT1, Q8WUK0); Cardiolipin synthase (CRLS1, Q9UJA2); Glycerol-3-phosphate acyltransferase

Genes in the diagram:
GPAM

Metabolites:
Anteisotridecanoyl-CoA; CDP-DG(a-13:0/a-13:0); Coenzyme A; Cytidine monophosphate; Cytidine triphosphate; Dihydroxyacetone phosphate; Glycerol 3-phosphate; Hydrogen Ion; LysoPA(8:0/0:0); NAD; NADH; Octanoyl-CoA; PA(8:0/a-13:0); PG(16:0/16:0); Phosphate; Pyrophosphate; Water

Summary:
Cardiolipin (CL) is an important component of the inner mitochondrial membrane where it constitutes about 20% of the total lipid composition. It is essential for the optimal function of numerous enzymes that are involved in mitochondrial energy metabolism (Wikipedia). Cardiolipin biosynthesis occurs mainly in the mitochondria, but there also exists an alternative synthesis route for CDP-diacylglycerol that takes place in the endoplasmic reticulum. This second route may supplement this pathway. All membrane-localized enzymes are coloured dark green in the image. First, dihydroxyacetone phosphate (or glycerone phosphate) from glycolysis is used by the cytosolic enzyme glycerol-3-phosphate dehydrogenase [NAD(+)] to synthesize sn-glycerol 3-phosphate. Second, the mitochondrial outer membrane enzyme glycerol-3-phosphate acyltransferase esterifies an acyl-group to the sn-1 position of sn-glycerol 3-phosphate to form 1-acyl-sn-glycerol 3-phosphate (lysophosphatidic acid or LPA). Third, the enzyme 1-acyl-sn-glycerol-3-phosphate acyltransferase converts LPA into phosphatidic acid (PA or 1,2-diacyl-sn-glycerol 3-phosphate) by esterifying an acyl-group to the sn-2 position of the glycerol backbone. PA is then transferred to the inner mitochondrial membrane to continue cardiolipin synthesis. Fourth, magnesium-dependent phosphatidate cytidylyltransferase catalyzes the conversion of PA into CDP-diacylglycerol. Fifth, CDP-diacylglycerol--glycerol-3-phosphate 3-phosphatidyltransferase synthesizes phosphatidylglycerophosphate (PGP). Sixth, phosphatidylglycerophosphatase and protein-tyrosine phosphatase dephosphorylates PGP to form phosphatidylglycerol (PG). Last, cardiolipin synthase catalyzes the synthesis of cardiolipin by transferring a phosphatidyl group from a second CDP-diacylglycerol to PG. It requires a divalent metal cation cofactor.

References:
PMID 16678169, PMID 21173190, PMID 22409430, PMID 16460752, PMID 24549054, PMID 7772607, PMID 14702039, PMID 17974005